AGORA2 Proteus mirabilis WGLW6, a genome-scale metabolic model of Proteus mirabilis WGLW6: subsystems with one or two reactions
Reactions are grouped by the subsystem they have in other AGORA2 strains.

- 2-Chloro-cis,cis-muconate + H+ <-> Hydrochloric Acid + trans-4-Carboxymethylenebut-2-en-4-olide in the cytoplasm. 2-chloro-2,5-dihydro-5-oxofuran-2-acetate lyase (decyclizing), encoded by WP_004249686.1.
- 2-Chloro-2,5-dihydro-5-oxofuran-2-acetate <-> 3-Chloro-cis,cis-muconate + H+ in the cytoplasm. (2R)-2-chloro-2,5-dihydro-5-oxofuran-2-acetate lyase (ring-opening), encoded by WP_004249686.1.
Subsystem: Chlorocyclohexane and chlorobenzene degradation

- 2-Hydroxymuconate <-> 4-Oxalocrotonate in the cytoplasm. 4-oxalocrotonate tautomerase (EC 5.3.2.6), encoded by HMPREF1311_RS13670.
Subsystem: Benzoate degradation

- (Hydroxymethylphenyl)succinyl-CoA + NAD+ <-> Benzoylsuccinyl-CoA + H+ + NADH in the cytoplasm. (3S)-3-Hydroxyacyl-CoA:NAD+ oxidoreductase, encoded by HMPREF1311_RS08675 or HMPREF1311_RS16070.
- 4-Methylmuconolactone <-> 3-Methylmuconolactone in the cytoplasm. 4-Carboxymethyl-4-methylbut-2-en-1,4-olide methylmutase, encoded by WP_004248640.1.
Subsystem: Toluene degradation

- 3-hydroxypropanoyl-CoA(4-) <-> H2O + acryloyl-CoA(4-) in the cytoplasm. 3-Hydroxypropionyl-CoA hydro-lyase, encoded by HMPREF1311_RS16070 or HMPREF1311_RS08675 or WP_004249150.1 or HMPREF1311_RS14060.
Subsystem: Carbon fixation pathways in prokaryotes

- Apigenin 7-O-beta-D-glucoside + UDP-apiose <-> Apigenin 7-O-[beta-D-apiosyl-(1->2)-beta-D-glucoside] + H+ + UDP in the cytoplasm. UDP-apiose:apigenin 7-O-beta-D-glucoside 2-O-beta-D-apiofuranosyltransferase, encoded by HMPREF1311_RS00065.
- H2O + Raffinose -> D-Fructose + Melibiose in the cytoplasm. raffinose hydrolyzing enzyme (EC 3.2.1.26), encoded by HMPREF1311_RS10435.
Subsystem: Plant polysaccharide degradation

- Acyl coenzyme A + 1-Alkenylglycerophosphocholine <-> Choline plasmalogen + CoA + H+ in the cytoplasm. Acyl-CoA:1-O-alk-1-enyl-glycero-3-phosphocholine 2-O-acyltransferase, encoded by WP_004249740.1.
Subsystem: Ether lipid metabolism

- Biuret + H2O <-> Allophanate + Ammonium in the cytoplasm. biuret amidohydrolase, encoded by WP_004246933.1 or HMPREF1311_RS13740 or WP_004246867.1 or HMPREF1311_RS17300.
- Biuret + H2O + H+ <-> CO2 + Ammonium + Urea in the cytoplasm. Biuret amidohydrolase, encoded by HMPREF1311_RS13740 or WP_004246933.1 or HMPREF1311_RS17300 or WP_004246867.1.
Subsystem: Atrazine degradation

- (3S)-Citryl-CoA <-> Acetyl-CoA + H+ + Oxaloacetate in the cytoplasm. (3S)-citryl-CoA oxaloacetate-lyase (acetyl-CoA-forming), encoded by WP_004247824.1 or HMPREF1311_RS04340.
Subsystem: C5-branched dibasic acid metabolism

- ATP + Ammonium + Peptide diphthine <-> ADP + H+ + Peptide diphthamide + phosphate in the cytoplasm. Diphthine:ammonia ligase (ADP-forming), encoded by WP_004248444.1.
Subsystem: Diphthamide synthesis

- 2,3-Dimethylmalate <-> Propionate + Pyruvate in the cytoplasm. 2,3-Dimethylmalate pyruvate-lyase, encoded by WP_004243669.1.
- Methylitaconate <-> 2,3-Dimethylmaleate in the cytoplasm. Methylitaconate delta2-delta3-isomerase, encoded by WP_004244030.1.
Subsystem: Nicotine degradation

- D-Galactarate -> 5-Dehydro-4-deoxy-D-glucarate + H2O in the cytoplasm. galactarate dehydratase (EC 4.2.1.42), encoded by HMPREF1311_RS17135 or WP_004249669.1.
Subsystem: Ascorbate and aldarate metabolism

- L-Glutamyl-tRNA(Glu) + H+ + NADPH -> L-Glutamate 1-semialdehyde + NADP+ + tRNA (Glu) in the cytoplasm. glutamyl-tRNA reductase (EC 1.2.1.70), encoded by HMPREF1311_RS05240 or WP_004242677.1.
- ATP + L-glutamate + tRNA (Glu) -> AMP + L-Glutamyl-tRNA(Glu) + Diphosphate in the cytoplasm. Glutamyl-tRNA synthetase (EC 6.1.1.17), encoded by HMPREF1311_RS08760.
Subsystem: tRNA Charging

- Pyruvate + Salicylaldehyde <-> H2O + trans-O-Hydroxybenzylidenepyruvate in the cytoplasm. (3E)-4-(2-hydroxyphenyl)-2-oxobut-3-enoate hydro-lyase, encoded by HMPREF1311_RS10710.
- 2-Methylnaphthalene + Fumarate -> Naphthyl-2-methyl-succinic acid in the cytoplasm. Spore photoproduct lyase (EC 4.1.99.-), encoded by WP_004245565.1.
Subsystem: Naphthalene degradation

- H2O + Isochorismate -> 2,3-Dihydro-2,3-dihydroxybenzoate + Pyruvate in the cytoplasm. isochorismatase (EC 3.3.2.1), encoded by HMPREF1311_RS01750.
Subsystem: Biosynthesis of siderophore group nonribosomal peptides

- H+ + Indolepyruvate <-> CO2 + indol-3-ylacetaldehyde in the cytoplasm. Indole-3-pyruvate decarboxylase (EC 4.1.1.43, 4.1.1.74), encoded by WP_004247815.1.
Subsystem: Transport, extracellular

- Protein serine <-> [Protein]-D-serine in the cytoplasm. [Protein]-L-serine epimerase, encoded by HMPREF1311_RS17535 or WP_004246377.1.
- ATP + Protein histidine -> ADP + H+ + Protein N-pros-phosphohistidine in the cytoplasm. ATP:protein-L-histidine N(pi)-phosphotransferase, encoded by HMPREF1311_RS08500 or WP_004243716.1.
Subsystem: Histone phosphorylation

- cis-2-Methyl-5-isopropylhexa-2,5-dienal + H2O + NAD+ <-> cis-2-Methyl-5-isopropylhexa-2,5-dienoic acid + 2 H+ + NADH in the cytoplasm. cis-2-Methyl-5-isopropylhexa-2,5-dienal dehydrogenase, encoded by WP_004249769.1 or WP_004243737.1 or HMPREF1311_RS18045.
- H2O + NAD+ + trans-2-Methyl-5-isopropylhexa-2,5-dienal <-> 2 H+ + NADH + trans-2-Methyl-5-isopropylhexa-2,5-dienoic acid in the cytoplasm. trans-2-Methyl-5-isopropylhexa-2,5-dienal dehydrogenase, encoded by WP_004243737.1 or WP_004249769.1 or HMPREF1311_RS18045.
Subsystem: Limonene and pinene degradation

- (Z)-Phenylacetaldehyde oxime <-> Benzyl cyanide + H2O in the cytoplasm. (Z)-phenylacetaldehyde-oxime hydro-lyase, encoded by HMPREF1311_RS08515 or HMPREF1311_RS07265 or WP_004248243.1 or HMPREF1311_RS14150 or WP_004248394.1 or WP_004245898.1.
Subsystem: Cyanoamino acid metabolism

- H2O + Phosphonoacetaldehyde -> Acetaldehyde + phosphate in the cytoplasm. phosphonoacetaldehyde hydrolase (EC 3.11.1.1), encoded by WP_004249806.1 or HMPREF1311_RS18325.
Subsystem: Aminophosphonate metabolism

- H2O + Diphosphate -> H+ + 2 phosphate in the cytoplasm. Inorganic Diphosphatase (EC 3.6.1.1), encoded by WP_004246260.1 or HMPREF1311_RS16745 or WP_004249475.1.
Subsystem: Oxidative phosphorylation

- ATP + Lipoate <-> lipoyl-AMP(1-) + Diphosphate in the cytoplasm. RE1944 (EC 2.3.1.65), encoded by HMPREF1311_RS14925 or HMPREF1311_RS05115.
Subsystem: Lipoate metabolism

- H2O + 1-phosphatidyl-1D-myo-inositol 3-phosphate(3-) <-> 1-phosphatidyl-1D-myo-inositol(1-) + phosphate in the cytoplasm. RE3270C, encoded by WP_004242581.1.
Subsystem: Phosphatidylinositol phosphate metabolism

- H2O + Sedoheptulose 1,7-bisphosphate -> phosphate + Sedoheptulose 7-phosphate in the cytoplasm. Sedoheptulose 1,7-bisphosphate 1-phosphohydrolase, encoded by HMPREF1311_RS02970.
Subsystem: Carbon fixation in photosynthetic organisms

- S-Adenosyl-L-methionine + Phospholipid olefinic fatty acid <-> S-Adenosyl-L-homocysteine + H+ + Phospholipid methylene fatty acid in the cytoplasm. S-Adenosyl-L-methionine:unsaturated-phospholipid methyltransferase, encoded by WP_004249461.1 or HMPREF1311_RS16125.
Subsystem: Isoquinoline alkaloid biosynthesis

- N-[(R)-pantothenoyl]-L-cysteinate + ATP <-> N-((R)-4-Phosphopantothenoyl)-L-cysteine + ADP + H+ in the cytoplasm. ATP:Pantothenate 4-Phosphotransferase (EC 2.7.1.33), encoded by HMPREF1311_RS17510.
Subsystem: CoA catabolism

- NAD+ + 5beta-cholestane-3alpha,7alpha,26-triol <-> H+ + NADH + 3alpha,7alpha-dihydroxy-5beta-cholestan-26-al in the cytoplasm. Alcohol Dehydrogenase Bile Acid Biosynthesis, encoded by HMPREF1311_RS02945 or HMPREF1311_RS07150 or WP_004247597.1 or WP_004245865.1 or WP_004249109.1.
Subsystem: Bile acid synthesis